Lactobacillus sakei strain RI-412 (Tjmoutinho/Lactobacillus): Pentose and glucuronate interconversions
Organism: Latilactobacillus sakei
12 reactions and 15 genes.
The model file names no subsystems; reactions are grouped by the subsystem or pathway that their identifiers have in BiGG, VMH, KEGG or MetaCyc, so a group may be only a fragment of its pathway.

1. ATP:D-ribulose 5-phosphotransferase (rxn01114_c), EC 2.7.1.16, 2.7.1.47
   ATP + D-Ribulose <=> ADP + H+ + D-Ribulose5-phosphate  (cytosol)
   Genes: 1599__SBML_DOT*SBML_DOT__peg_._705 or 1599__SBML_DOT*SBML_DOT__peg_._1543

2. D-xylose aldose-ketose-isomerase (rxn01044_c), EC 5.3.1.5
   Xylose <=> D-Lyxulose  (cytosol)
   Genes: 1599__SBML_DOT*SBML_DOT__peg_._1196 or 1599__SBML_DOT*SBML_DOT__peg_._1241

3. UTP:alpha-D-glucose-1-phosphate uridylyltransferase (rxn00213_c), EC 2.7.7.9
   UTP + Glucose-1-phosphate <=> PPi + UDP-glucose  (cytosol)
   Genes: 1599__SBML_DOT*SBML_DOT__peg_._74

4. rxn05122 (rxn05122_c), EC 3.2.1.67
   H2O + Digalacturonate <=> 2 D-Galacturonate  (cytosol)
   Genes: 1599__SBML_DOT*SBML_DOT__peg_._640

5. D-Galacturonate aldose-ketose-isomerase (rxn01457_c), EC 5.3.1.12
   D-Galacturonate <=> D-Tagaturonate  (cytosol)
   Genes: 1599__SBML_DOT*SBML_DOT__peg_._1476

6. L-Arabitol:NADP+ 1-oxidoreductase (rxn01291_c), EC 1.1.1.21
   NADP + L-Lyxitol <=> NADPH + H+ + L-Arabinose  (cytosol)
   Genes: 1599__SBML_DOT*SBML_DOT__peg_._1570 or 1599__SBML_DOT*SBML_DOT__peg_._972

7. L-Arabinose aldose-ketose-isomerase (rxn01292_c), EC 5.3.1.4
   L-Arabinose <=> L-Ribulose  (cytosol)
   Genes: 1599__SBML_DOT*SBML_DOT__peg_._703 or 1599__SBML_DOT*SBML_DOT__peg_._624

8. ATP:L-ribulose 5-phosphotransferase (rxn01763_c), EC 2.7.1.16
   ATP + L-Ribulose <=> ADP + H+ + L-ribulose-5-phosphate  (cytosol)
   Genes: 1599__SBML_DOT*SBML_DOT__peg_._705

9. L-ribulose-5-phosphate 4-epimerase (rxn04082_c), EC 5.1.3.4
   L-ribulose-5-phosphate <=> D-Xylulose5-phosphate  (cytosol)
   Genes: 1599__SBML_DOT*SBML_DOT__peg_._704

10. L-ribulose-5-phosphate 3-epimerase (rxn02321_c), EC 5.-.-.-, 5.1.3.1, 5.1.3.22
   L-ribulose-5-phosphate <=> L-Xylulose 5-phosphate  (cytosol)
   Genes: 1599__SBML_DOT*SBML_DOT__peg_._1216 or 1599__SBML_DOT*SBML_DOT__peg_._1739

11. D-glucuronate aldose-ketose-isomerase (rxn01080_c), EC 5.3.1.12
   Glucuronate <=> D-Fructuronate  (cytosol)
   Genes: 1599__SBML_DOT*SBML_DOT__peg_._1476

12. L-xylulose 1-phosphate glycolaldehyde-lyase (glycerone-phosphate-forming) (rxn01308_c), EC 4.1.2.19
   L-Xylulose 1-phosphate <=> Glycerone-phosphate + Glycolaldehyde  (cytosol)
   Genes: 1599__SBML_DOT*SBML_DOT__peg_._814